AGORA2 Escherichia coli 83972: Tetrahydrobiopterin metabolism
Organism: Escherichia coli 83972
3 reactions and 2 genes.

- 6,7-dihydrobiopterin + H+ + NADH → NAD+ + 5,6,7,8-tetrahydrobiopterin in the cytosol. 6, 7-Dihydropteridine Reductase (EC 1.5.1.34), encoded by HMPREF0358_RS12410.
- GTP + H2O → 7,8-dihydroneopterin 3-triphosphate(4-) + Formate + H+ in the cytosol. GTP Cyclohydrolase I (EC 3.5.4.16), encoded by 525281.3.3957_1.peg.
- 6,7-dihydrobiopterin + H+ + NADPH → NADP+ + 5,6,7,8-tetrahydrobiopterin in the cytosol. NADPH:6, 7-Dihydropteridine Oxidoreductase Ec:1.5.1.34, encoded by HMPREF0358_RS12410.

Genes: HMPREF0358_RS12410, 525281.3.3957_1.peg